One subsystem of Dyadobacter_sp_SG02 (AuReMe/HoloInteract), a genome-scale metabolic model of Dyadobacter sp. SG02: 3 reactions and 4 genes.

reaction | equation | compartment | EC | gene rule | PMID
argininosuccinate synthase | L-aspartate + L-citrulline + ATP => H+ + L-arginino-succinate + diphosphate + AMP | cytosol | - | BMW93_RS19695 | -
argininosuccinate lyase | L-arginino-succinate <=> L-arginine + fumarate | cytosol | - | BMW93_RS11025 | -
glutamine-hydrolyzing carbamoyl-phosphate synthase small subunit | 2 ATP + L-glutamine + hydrogencarbonate + H2O => L-glutamate + carbamoyl phosphate + 2 ADP + phosphate + 2 H+ | cytosol | - | (BMW93_RS19420) or (BMW93_RS16625) | -

Subsystem: L-arginine biosynthesis IV (archaebacteria)